# Biosynthesis of amino acids - Acinetobacter radioresistens
KEGG pathway arj01230
Organism: Acinetobacter radioresistens (Prokaryotes > Bacteria > other Gammaproteobacteria > Acinetobacter)
Genes are placed on KEGG's reference pathway by orthology. The organism may not use every step.
Only part of this genome's gene assignments is listed here.
Class: Pathway map

This map presents a modular architecture of the biosynthesis pathways of twenty amino acids, which may be viewed as consisting of the core part and its extensions. The core part is the KEGG module for conversion of three-carbon compounds from glyceraldehyde-3P to pyruvate, together with the pathways around serine and glycine. This KEGG module is the most conserved one in the KEGG MODULE database and is found in almost all the completely sequenced genomes. The extensions are the pathways containing the reaction modules RM001, RM033, RM032, and RM002 for biosynthesis of branched-chain amino acids (left) and basic amino acids (bottom), and the pathways for biosynthesis of histidine and aromatic amino acids (top right). It is interesting to note that the so-called essential amino acids that cannot be synthesized in human and other organisms generally appear in these extensions. Furthermore, the bottom extension of basic amino acids appears to be most divergent containing multiple pathways for lysine biosynthesis and multiple gene sets for arginine biosynthesis.

## Valine/isoleucine biosynthesis, pyruvate => valine / 2-oxobutanoate => isoleucine (module M00019, complete in this genome)
Step 1: Pyruvate => (S)-2-Acetolactate. (S)-2-Acetolactate + CO2 <=> 2 Pyruvate (R00226, EC 2.2.1.6). Catalysed by acetolactate synthase I/II/III large subunit: DOM24_02315, DOM24_08165; acetolactate synthase I/III small subunit: DOM24_02320.
Step 2: (S)-2-Acetolactate <=> 3-Hydroxy-3-methyl-2-oxobutanoic acid (R05071, EC 1.1.1.86). Catalysed by ketol-acid reductoisomerase: DOM24_02325.
Step 3: 3-Hydroxy-3-methyl-2-oxobutanoic acid => (R)-2,3-Dihydroxy-3-methylbutanoate. (R)-2,3-Dihydroxy-3-methylbutanoate + NADP+ <=> 3-Hydroxy-3-methyl-2-oxobutanoic acid + NADPH + H+ (R04440, EC 1.1.1.86). Catalysed by ketol-acid reductoisomerase: DOM24_02325.
  Alternative to steps 2-3: (S)-2-Acetolactate => (R)-2,3-Dihydroxy-3-methylbutanoate. (R)-2,3-Dihydroxy-3-methylbutanoate + NADP+ <=> (S)-2-Acetolactate + NADPH + H+ (R04439, EC 1.1.1.86). Catalysed by ketol-acid reductoisomerase: DOM24_02325.
Step 4: (R)-2,3-Dihydroxy-3-methylbutanoate => 3-Methyl-2-oxobutanoic acid. (R)-2,3-Dihydroxy-3-methylbutanoate <=> 3-Methyl-2-oxobutanoic acid + H2O (R04441, EC 4.2.1.9). Catalysed by dihydroxy-acid dehydratase: ilvD (DOM24_14240).
Step 5: 3-Methyl-2-oxobutanoic acid <=> L-Valine. L-Valine + 2-Oxoglutarate <=> 3-Methyl-2-oxobutanoic acid + L-Glutamate (R01214, EC 2.6.1.42). Catalysed by branched-chain amino acid aminotransferase: DOM24_02190.
Step 6: New starting compound: 2-Oxobutanoate => (S)-2-Aceto-2-hydroxybutanoate. Pyruvate + 2-Oxobutanoate <=> (S)-2-Aceto-2-hydroxybutanoate + CO2 (R08648, EC 2.2.1.6). Catalysed by acetolactate synthase I/II/III large subunit: DOM24_02315, DOM24_08165; acetolactate synthase I/III small subunit: DOM24_02320.
Step 7: (S)-2-Aceto-2-hydroxybutanoate <=> (R)-3-Hydroxy-3-methyl-2-oxopentanoate (R05069, EC 1.1.1.86). Catalysed by ketol-acid reductoisomerase: DOM24_02325.
Step 8: (R)-3-Hydroxy-3-methyl-2-oxopentanoate => (R)-2,3-Dihydroxy-3-methylpentanoate. (R)-2,3-Dihydroxy-3-methylpentanoate + NADP+ <=> (R)-3-Hydroxy-3-methyl-2-oxopentanoate + NADPH + H+ (R05068, EC 1.1.1.86). Catalysed by ketol-acid reductoisomerase: DOM24_02325.
Step 9: (R)-2,3-Dihydroxy-3-methylpentanoate => (S)-3-Methyl-2-oxopentanoic acid. (R)-2,3-Dihydroxy-3-methylpentanoate <=> (S)-3-Methyl-2-oxopentanoic acid + H2O (R05070, EC 4.2.1.9). Catalysed by dihydroxy-acid dehydratase: ilvD.
Step 10: (S)-3-Methyl-2-oxopentanoic acid <=> L-Isoleucine. L-Isoleucine + 2-Oxoglutarate <=> (S)-3-Methyl-2-oxopentanoic acid + L-Glutamate (R02199, EC 2.6.1.42). Catalysed by branched-chain amino acid aminotransferase: DOM24_02190.

## Lysine biosynthesis, succinyl-DAP pathway, aspartate => lysine (module M00016, complete in this genome)
Step 1: L-Aspartate => 4-Phospho-L-aspartate. ATP + L-Aspartate <=> ADP + 4-Phospho-L-aspartate (R00480, EC 2.7.2.4). Catalysed by aspartate kinase: DOM24_04615.
Step 2: 4-Phospho-L-aspartate => L-Aspartate 4-semialdehyde. L-Aspartate 4-semialdehyde + Orthophosphate + NADP+ <=> 4-Phospho-L-aspartate + NADPH + H+ (R02291, EC 1.2.1.11). Catalysed by aspartate-semialdehyde dehydrogenase: asd (DOM24_01750).
Step 3: L-Aspartate 4-semialdehyde => (2S,4S)-4-Hydroxy-2,3,4,5-tetrahydrodipicolinate. L-Aspartate 4-semialdehyde + Pyruvate <=> (2S,4S)-4-Hydroxy-2,3,4,5-tetrahydrodipicolinate + H2O (R10147, EC 4.3.3.7). Catalysed by 4-hydroxy-tetrahydrodipicolinate synthase: DOM24_14055.
Step 4: (2S,4S)-4-Hydroxy-2,3,4,5-tetrahydrodipicolinate => 2,3,4,5-Tetrahydrodipicolinate. 2,3,4,5-Tetrahydrodipicolinate + NAD+ + H2O <=> (2S,4S)-4-Hydroxy-2,3,4,5-tetrahydrodipicolinate + NADH + H+ (R04198, EC 1.17.1.8). Catalysed by 4-hydroxy-tetrahydrodipicolinate reductase: DOM24_14175. Alternatively: 2,3,4,5-Tetrahydrodipicolinate + NADP+ + H2O <=> (2S,4S)-4-Hydroxy-2,3,4,5-tetrahydrodipicolinate + NADPH + H+ (R04199, EC 1.17.1.8). Catalysed by 4-hydroxy-tetrahydrodipicolinate reductase: DOM24_14175.
Step 5: 2,3,4,5-Tetrahydrodipicolinate => N-Succinyl-2-L-amino-6-oxoheptanedioate. Succinyl-CoA + 2,3,4,5-Tetrahydrodipicolinate + H2O <=> CoA + N-Succinyl-2-L-amino-6-oxoheptanedioate (R04365, EC 2.3.1.117). Catalysed by 2,3,4,5-tetrahydropyridine-2,6-dicarboxylate N-succinyltransferase: dapD (DOM24_09415).
Step 6: N-Succinyl-2-L-amino-6-oxoheptanedioate => N-Succinyl-LL-2,6-diaminoheptanedioate. N-Succinyl-LL-2,6-diaminoheptanedioate + 2-Oxoglutarate <=> N-Succinyl-2-L-amino-6-oxoheptanedioate + L-Glutamate (R04475, EC 2.6.1.17). Catalysed by acetylornithine/N-succinyldiaminopimelate aminotransferase: DOM24_04470; N-succinyldiaminopimelate aminotransferase: dapC (DOM24_08085).
Step 7: N-Succinyl-LL-2,6-diaminoheptanedioate => LL-2,6-Diaminoheptanedioate. N-Succinyl-LL-2,6-diaminoheptanedioate + H2O <=> Succinate + LL-2,6-Diaminoheptanedioate (R02734, EC 3.5.1.18). Catalysed by succinyl-diaminopimelate desuccinylase: DOM24_11620.
Step 8: LL-2,6-Diaminoheptanedioate <=> meso-2,6-Diaminoheptanedioate (R02735, EC 5.1.1.7). Catalysed by diaminopimelate epimerase: DOM24_09705.
Step 9: meso-2,6-Diaminoheptanedioate => L-Lysine. meso-2,6-Diaminoheptanedioate <=> L-Lysine + CO2 (R00451, EC 4.1.1.20). Catalysed by diaminopimelate decarboxylase: lysA (DOM24_09710).

## Shikimate pathway, phosphoenolpyruvate + erythrose-4P => chorismate (module M00022, complete in this genome)
Step 1: Phosphoenolpyruvate + D-Erythrose 4-phosphate => 2-Dehydro-3-deoxy-D-arabino-heptonate 7-phosphate. Phosphoenolpyruvate + D-Erythrose 4-phosphate + H2O <=> 2-Dehydro-3-deoxy-D-arabino-heptonate 7-phosphate + Orthophosphate (R01826, EC 2.5.1.54). Catalysed by 3-deoxy-7-phosphoheptulonate synthase: DOM24_06540, DOM24_07415.
Step 2: 2-Dehydro-3-deoxy-D-arabino-heptonate 7-phosphate => 3-Dehydroquinate. 2-Dehydro-3-deoxy-D-arabino-heptonate 7-phosphate <=> 3-Dehydroquinate + Orthophosphate (R03083, EC 4.2.3.4). Catalysed by 3-dehydroquinate synthase: DOM24_13215.
Step 3: 3-Dehydroquinate => 3-Dehydroshikimate. 3-Dehydroquinate <=> 3-Dehydroshikimate + H2O (R03084, EC 4.2.1.10). Catalysed by 3-dehydroquinate dehydratase II: aroQ (DOM24_06040).
Step 4: 3-Dehydroshikimate => Shikimate. Shikimate + NADP+ <=> 3-Dehydroshikimate + NADPH + H+ (R02413, EC 1.1.1.25). Catalysed by shikimate dehydrogenase: DOM24_12875.
Step 5: Shikimate => Shikimate 3-phosphate. ATP + Shikimate <=> ADP + Shikimate 3-phosphate (R02412, EC 2.7.1.71). Catalysed by shikimate kinase: DOM24_13220.
Step 6: Shikimate 3-phosphate => 5-O-(1-Carboxyvinyl)-3-phosphoshikimate. Phosphoenolpyruvate + Shikimate 3-phosphate <=> Orthophosphate + 5-O-(1-Carboxyvinyl)-3-phosphoshikimate (R03460, EC 2.5.1.19). Catalysed by cyclohexadieny/prephenate dehydrogenase / 3-phosphoshikimate 1-carboxyvinyltransferase: DOM24_08860.
Step 7: 5-O-(1-Carboxyvinyl)-3-phosphoshikimate => Chorismate. 5-O-(1-Carboxyvinyl)-3-phosphoshikimate <=> Chorismate + Orthophosphate (R01714, EC 4.2.3.5). Catalysed by chorismate synthase: DOM24_05895.

## Histidine biosynthesis, PRPP => histidine (module M00026, complete in this genome)
Step 1: 5-Phospho-alpha-D-ribose 1-diphosphate => 1-(5-Phospho-D-ribosyl)-ATP. 1-(5-Phospho-D-ribosyl)-ATP + Diphosphate <=> ATP + 5-Phospho-alpha-D-ribose 1-diphosphate (R01071, EC 2.4.2.17). Catalysed by ATP phosphoribosyltransferase: DOM24_12075.
Step 2: 1-(5-Phospho-D-ribosyl)-ATP => Phosphoribosyl-AMP. 1-(5-Phospho-D-ribosyl)-ATP + H2O <=> Phosphoribosyl-AMP + Diphosphate (R04035, EC 3.6.1.31). Catalysed by phosphoribosyl-AMP cyclohydrolase / phosphoribosyl-ATP pyrophosphohydrolase: DOM24_01285.
Step 3: Phosphoribosyl-AMP => 5-(5-Phospho-D-ribosylaminoformimino)-1-(5-phosphoribosyl)-imidazole-4-carboxamide. Phosphoribosyl-AMP + H2O <=> 5-(5-Phospho-D-ribosylaminoformimino)-1-(5-phosphoribosyl)-imidazole-4-carboxamide (R04037, EC 3.5.4.19). Catalysed by phosphoribosyl-AMP cyclohydrolase / phosphoribosyl-ATP pyrophosphohydrolase: DOM24_01285.
Step 4: 5-(5-Phospho-D-ribosylaminoformimino)-1-(5-phosphoribosyl)-imidazole-4-carboxamide <=> N-(5'-Phospho-D-1'-ribulosylformimino)-5-amino-1-(5''-phospho-D-ribosyl)-4-imidazolecarboxamide (R04640, EC 5.3.1.16). Catalysed by phosphoribosylformimino-5-aminoimidazole carboxamide ribotide isomerase: DOM24_13410.
Step 5: N-(5'-Phospho-D-1'-ribulosylformimino)-5-amino-1-(5''-phospho-D-ribosyl)-4-imidazolecarboxamide => D-erythro-1-(Imidazol-4-yl)glycerol 3-phosphate. N-(5'-Phospho-D-1'-ribulosylformimino)-5-amino-1-(5''-phospho-D-ribosyl)-4-imidazolecarboxamide + L-Glutamine <=> D-erythro-1-(Imidazol-4-yl)glycerol 3-phosphate + 1-(5'-Phosphoribosyl)-5-amino-4-imidazolecarboxamide + L-Glutamate (R04558, EC 4.3.2.10). Catalysed by imidazole glycerol-phosphate synthase subunit HisF: DOM24_13435; imidazole glycerol-phosphate synthase subunit HisH: DOM24_13395.
Step 6: D-erythro-1-(Imidazol-4-yl)glycerol 3-phosphate => 3-(Imidazol-4-yl)-2-oxopropyl phosphate. D-erythro-1-(Imidazol-4-yl)glycerol 3-phosphate <=> 3-(Imidazol-4-yl)-2-oxopropyl phosphate + H2O (R03457, EC 4.2.1.19). Catalysed by imidazoleglycerol-phosphate dehydratase: DOM24_13390.
Step 7: 3-(Imidazol-4-yl)-2-oxopropyl phosphate => L-Histidinol phosphate. L-Histidinol phosphate + 2-Oxoglutarate <=> 3-(Imidazol-4-yl)-2-oxopropyl phosphate + L-Glutamate (R03243, EC 2.6.1.9). Catalysed by histidinol-phosphate aminotransferase: DOM24_12065.
Step 8: L-Histidinol phosphate => L-Histidinol. Reaction R03013.
Step 9: L-Histidinol => L-Histidinal. L-Histidinol + NAD+ <=> L-Histidinal + NADH + H+ (R03012, EC 1.1.1.23). Catalysed by histidinol dehydrogenase: hisD (DOM24_12070).
Step 10: L-Histidinal => L-Histidine. L-Histidinal + H2O + NAD+ <=> L-Histidine + NADH + H+ (R01163, EC 1.1.1.23). Catalysed by histidinol dehydrogenase: hisD.

## Tryptophan biosynthesis, chorismate => tryptophan (module M00023, complete in this genome)
Step 1: Chorismate => Anthranilate. Chorismate + Ammonia <=> Anthranilate + Pyruvate + H2O (R00985, EC 4.1.3.27). Catalysed by anthranilate synthase component I: trpE (DOM24_00960); anthranilate synthase component II: DOM24_04110. Alternatively: Chorismate + L-Glutamine <=> Anthranilate + Pyruvate + L-Glutamate (R00986, EC 4.1.3.27). Catalysed by anthranilate synthase component I: trpE; anthranilate synthase component II: DOM24_04110.
Step 2: Anthranilate => N-(5-Phospho-D-ribosyl)anthranilate. N-(5-Phospho-D-ribosyl)anthranilate + Diphosphate <=> Anthranilate + 5-Phospho-alpha-D-ribose 1-diphosphate (R01073, EC 2.4.2.18). Catalysed by anthranilate phosphoribosyltransferase: trpD (DOM24_04105).
Step 3: N-(5-Phospho-D-ribosyl)anthranilate <=> 1-(2-Carboxyphenylamino)-1-deoxy-D-ribulose 5-phosphate (R03509, EC 5.3.1.24). Catalysed by phosphoribosylanthranilate isomerase: DOM24_12225.
Step 4: 1-(2-Carboxyphenylamino)-1-deoxy-D-ribulose 5-phosphate => Indoleglycerol phosphate. 1-(2-Carboxyphenylamino)-1-deoxy-D-ribulose 5-phosphate <=> Indoleglycerol phosphate + CO2 + H2O (R03508, EC 4.1.1.48). Catalysed by indole-3-glycerol phosphate synthase: DOM24_04100.
Step 5: Indoleglycerol phosphate => L-Tryptophan. L-Serine + Indoleglycerol phosphate <=> L-Tryptophan + D-Glyceraldehyde 3-phosphate + H2O (R02722, EC 4.2.1.20). Catalysed by tryptophan synthase alpha chain: DOM24_12190; tryptophan synthase beta chain: trpB (DOM24_07230), trpB (DOM24_12220).

## Threonine biosynthesis, aspartate => homoserine => threonine (module M00018, complete in this genome)
Step 1: L-Aspartate => 4-Phospho-L-aspartate. Reaction R00480 (DOM24_04615), as in step 1 of module M00016.
Step 2: 4-Phospho-L-aspartate => L-Aspartate 4-semialdehyde. Reaction R02291 (asd), as in step 2 of module M00016.
Step 3: L-Aspartate 4-semialdehyde => L-Homoserine. L-Homoserine + NAD+ <=> L-Aspartate 4-semialdehyde + NADH + H+ (R01773, EC 1.1.1.3). Catalysed by homoserine dehydrogenase: DOM24_00800. Alternatively: L-Homoserine + NADP+ <=> L-Aspartate 4-semialdehyde + NADPH + H+ (R01775, EC 1.1.1.3). Catalysed by homoserine dehydrogenase: DOM24_00800.
Step 4: L-Homoserine => O-Phospho-L-homoserine. ATP + L-Homoserine <=> ADP + O-Phospho-L-homoserine (R01771, EC 2.7.1.39). Catalysed by phosphoserine / homoserine phosphotransferase: DOM24_03000; homoserine kinase type II: DOM24_13430.
Step 5: O-Phospho-L-homoserine => L-Threonine. O-Phospho-L-homoserine + H2O <=> L-Threonine + Orthophosphate (R01466, EC 4.2.3.1). Catalysed by threonine synthase: DOM24_00795.

## Ornithine biosynthesis, glutamate => ornithine (module M00028, complete in this genome)
Step 1: L-Glutamate => N-Acetyl-L-glutamate. Acetyl-CoA + L-Glutamate <=> CoA + N-Acetyl-L-glutamate (R00259, EC 2.3.1.1). Catalysed by glutamate N-acetyltransferase / amino-acid N-acetyltransferase: argJ (DOM24_12150); amino-acid N-acetyltransferase: DOM24_00145.
Step 2: N-Acetyl-L-glutamate => N-Acetyl-L-glutamate 5-phosphate. ATP + N-Acetyl-L-glutamate <=> ADP + N-Acetyl-L-glutamate 5-phosphate (R02649, EC 2.7.2.8). Catalysed by acetylglutamate kinase: argB (DOM24_11140).
Step 3: N-Acetyl-L-glutamate 5-phosphate => N-Acetyl-L-glutamate 5-semialdehyde. N-Acetyl-L-glutamate 5-semialdehyde + Orthophosphate + NADP+ <=> N-Acetyl-L-glutamate 5-phosphate + NADPH + H+ (R03443, EC 1.2.1.38). Catalysed by N-acetyl-gamma-glutamyl-phosphate reductase: DOM24_05600.
Step 4: N-Acetyl-L-glutamate 5-semialdehyde => N-Acetylornithine. N-Acetylornithine + 2-Oxoglutarate <=> N-Acetyl-L-glutamate 5-semialdehyde + L-Glutamate (R02283, EC 2.6.1.11). Catalysed by acetylornithine/N-succinyldiaminopimelate aminotransferase: DOM24_04470.
Step 5: N-Acetylornithine => L-Ornithine. N-Acetylornithine + L-Glutamate <=> L-Ornithine + N-Acetyl-L-glutamate (R02282, EC 2.3.1.35). Catalysed by glutamate N-acetyltransferase / amino-acid N-acetyltransferase: argJ.

## Pentose phosphate pathway, non-oxidative phase, fructose-6P => ribose-5P (module M00007, complete in this genome)
Step 1: D-Fructose 6-phosphate + D-Glyceraldehyde 3-phosphate <=> D-Erythrose 4-phosphate + D-Xylulose 5-phosphate (R01067, EC 2.2.1.1). Catalysed by transketolase: tkt (DOM24_07930).
Step 2: D-Erythrose 4-phosphate + D-Fructose 6-phosphate <=> Sedoheptulose 7-phosphate + D-Glyceraldehyde 3-phosphate. Sedoheptulose 7-phosphate + D-Glyceraldehyde 3-phosphate <=> D-Erythrose 4-phosphate + D-Fructose 6-phosphate (R08575, EC 2.2.1.2). Catalysed by transaldolase: tal (DOM24_07820).
Step 3: Sedoheptulose 7-phosphate + D-Glyceraldehyde 3-phosphate <=> D-Ribose 5-phosphate + D-Xylulose 5-phosphate (R01641, EC 2.2.1.1). Catalysed by transketolase: tkt.
Step 4: D-Xylulose 5-phosphate <=> D-Ribulose 5-phosphate. D-Ribulose 5-phosphate <=> D-Xylulose 5-phosphate (R01529, EC 5.1.3.1). Catalysed by ribulose-phosphate 3-epimerase: DOM24_11980.
Step 5: D-Ribulose 5-phosphate <=> D-Ribose 5-phosphate. D-Ribose 5-phosphate <=> D-Ribulose 5-phosphate (R01056, EC 5.3.1.6). Catalysed by ribose 5-phosphate isomerase A: DOM24_05590.

## Serine biosynthesis, glycerate-3P => serine (module M00020, complete in this genome)
Step 1: 3-Phospho-D-glycerate <=> 3-Phosphonooxypyruvate. 3-Phospho-D-glycerate + NAD+ <=> 3-Phosphonooxypyruvate + NADH + H+ (R01513, EC 1.1.1.95). Catalysed by D-3-phosphoglycerate dehydrogenase / 2-oxoglutarate reductase: DOM24_13000.
Step 2: 3-Phosphonooxypyruvate <=> O-Phospho-L-serine. O-Phospho-L-serine + 2-Oxoglutarate <=> 3-Phosphonooxypyruvate + L-Glutamate (R04173, EC 2.6.1.52). Catalysed by phosphoserine aminotransferase: DOM24_09645.
Step 3: O-Phospho-L-serine => L-Serine. O-Phospho-L-serine + H2O <=> L-Serine + Orthophosphate (R00582, EC 3.1.3.3). Catalysed by phosphoserine phosphatase: serB (DOM24_13930); phosphoserine / homoserine phosphotransferase: DOM24_03000.

## Phenylalanine biosynthesis, chorismate => phenylpyruvate => phenylalanine (module M00024, complete in this genome)
Step 1: Chorismate <=> Prephenate (R01715, EC 5.4.99.5). Catalysed by chorismate mutase / prephenate dehydratase: DOM24_08865.
Step 2: Prephenate => Phenylpyruvate. Prephenate <=> Phenylpyruvate + H2O + CO2 (R01373, EC 4.2.1.51). Catalysed by chorismate mutase / prephenate dehydratase: DOM24_08865.
Step 3: Phenylpyruvate => L-Phenylalanine. L-Phenylalanine + 2-Oxoglutarate <=> Phenylpyruvate + L-Glutamate (R00694, EC 2.6.1.1, 2.6.1.57, 2.6.1.9). Catalysed by aspartate aminotransferase: DOM24_09280; histidinol-phosphate aminotransferase: DOM24_12065; aromatic-amino-acid transaminase: DOM24_06520.

## Tyrosine biosynthesis, chorismate => arogenate => tyrosine (module M00040, complete in this genome)
Step 1: Chorismate => Prephenate. Reaction R01715 (DOM24_08865), as in step 1 of module M00024.
Step 2: Prephenate => L-Arogenate. Oxaloacetate + L-Arogenate <=> L-Aspartate + Prephenate (R01731, EC 2.6.1.57). Catalysed by aromatic-amino-acid transaminase: DOM24_06520.
Step 3: L-Arogenate => L-Tyrosine. L-Arogenate + NAD+ <=> L-Tyrosine + CO2 + NADH + H+ (R00732, EC 1.3.1.43). Catalysed by cyclohexadieny/prephenate dehydrogenase / 3-phosphoshikimate 1-carboxyvinyltransferase: DOM24_08860.

## Citrate cycle, first carbon oxidation, oxaloacetate => 2-oxoglutarate (module M00010, complete in this genome)
Step 1: Oxaloacetate + Acetyl-CoA => Citrate. Citrate + CoA <=> Acetyl-CoA + H2O + Oxaloacetate (R00351, EC 2.3.3.1, 2.3.3.5). Catalysed by citrate synthase: gltA (DOM24_03465); 2-methylcitrate synthase: DOM24_05645.
Step 2: Citrate => Isocitrate. Citrate <=> cis-Aconitate + H2O (R01325, EC 4.2.1.3). Catalysed by aconitate hydratase: acnA (DOM24_02355); aconitate hydratase 2 / 2-methylisocitrate dehydratase: DOM24_05150. Then: Isocitrate <=> cis-Aconitate + H2O (R01900, EC 4.2.1.3). Catalysed by aconitate hydratase: acnA; aconitate hydratase 2 / 2-methylisocitrate dehydratase: DOM24_05150. Alternatively: Citrate <=> Isocitrate (R01324, EC 4.2.1.3). Catalysed by aconitate hydratase: acnA; aconitate hydratase 2 / 2-methylisocitrate dehydratase: DOM24_05150.
Step 3: Isocitrate => 2-Oxoglutarate. Isocitrate + NADP+ <=> Oxalosuccinate + NADPH + H+ (R01899, EC 1.1.1.42). Catalysed by isocitrate dehydrogenase: DOM24_04230, DOM24_04245. Then: Oxalosuccinate <=> 2-Oxoglutarate + CO2 (R00268, EC 1.1.1.42). Catalysed by isocitrate dehydrogenase: DOM24_04230, DOM24_04245. Alternatively: Isocitrate + NADP+ <=> 2-Oxoglutarate + CO2 + NADPH + H+ (R00267, EC 1.1.1.42). Catalysed by isocitrate dehydrogenase: DOM24_04230, DOM24_04245.

## Proline biosynthesis, glutamate => proline (module M00015, complete in this genome)
Step 1: L-Glutamate => L-Glutamyl 5-phosphate. ATP + L-Glutamate <=> ADP + L-Glutamyl 5-phosphate (R00239, EC 2.7.2.11). Catalysed by glutamate 5-kinase: DOM24_09230.
Step 2: L-Glutamyl 5-phosphate => L-Glutamate 5-semialdehyde. L-Glutamate 5-semialdehyde + Orthophosphate + NADP+ <=> L-Glutamyl 5-phosphate + NADPH + H+ (R03313, EC 1.2.1.41). Catalysed by glutamate-5-semialdehyde dehydrogenase: DOM24_02050.
Step 3: L-Glutamate 5-semialdehyde => (S)-1-Pyrroline-5-carboxylate. L-Glutamate 5-semialdehyde <=> (S)-1-Pyrroline-5-carboxylate + H2O (R03314). Non-enzymatic.
Step 4: (S)-1-Pyrroline-5-carboxylate => L-Proline. L-Proline + NADP+ <=> (S)-1-Pyrroline-5-carboxylate + NADPH + H+ (R01251, EC 1.5.1.2). Catalysed by pyrroline-5-carboxylate reductase: DOM24_02610.

## Arginine biosynthesis, ornithine => arginine (module M00844, complete in this genome)
Step 1: Carbamoyl phosphate + L-Ornithine => L-Citrulline. Carbamoyl phosphate + L-Ornithine <=> Orthophosphate + L-Citrulline (R01398, EC 2.1.3.3). Catalysed by ornithine carbamoyltransferase: argF (DOM24_05630).
Step 2: L-Citrulline + L-Aspartate => N-(L-Arginino)succinate. ATP + L-Citrulline + L-Aspartate <=> AMP + Diphosphate + N-(L-Arginino)succinate (R01954, EC 6.3.4.5). Catalysed by argininosuccinate synthase: DOM24_09850.
Step 3: N-(L-Arginino)succinate => L-Arginine + Fumarate. N-(L-Arginino)succinate <=> Fumarate + L-Arginine (R01086, EC 4.3.2.1). Catalysed by argininosuccinate lyase: argH (DOM24_00890).

## Methionine biosynthesis, aspartate => homoserine => methionine (module M00017, partly present)
Step 1: L-Aspartate => 4-Phospho-L-aspartate. Reaction R00480 (DOM24_04615), as in step 1 of module M00016.
Step 2: 4-Phospho-L-aspartate => L-Aspartate 4-semialdehyde. Reaction R02291 (asd), as in step 2 of module M00016.
Step 3: L-Aspartate 4-semialdehyde => L-Homoserine. Reaction R01773 (DOM24_00800), as in step 3 of module M00018. Alternatively: Reaction R01775 (DOM24_00800), as in step 3 of module M00018.
Step 4: L-Homoserine => O-Succinyl-L-homoserine. Succinyl-CoA + L-Homoserine <=> CoA + O-Succinyl-L-homoserine (R01777, EC 2.3.1.46). Catalysed by homoserine O-acetyltransferase/O-succinyltransferase: DOM24_01985.
Step 5: O-Succinyl-L-homoserine => L-Cystathionine. Reaction R03260.
Step 6: From the product of step 3: L-Homoserine => O-Phospho-L-homoserine. Reaction R01771 (DOM24_03000, DOM24_13430), as in step 4 of module M00018.
Step 7: O-Phospho-L-homoserine => L-Cystathionine. Reaction R13363.
Step 8: L-Cystathionine => L-Homocysteine. L-Cystathionine + H2O <=> L-Homocysteine + Ammonia + Pyruvate (R01286, EC 4.4.1.13). Catalysed by cysteine-S-conjugate beta-lyase: DOM24_12755.
Step 9: L-Homocysteine => L-Methionine. 5-Methyltetrahydrofolate + L-Homocysteine <=> Tetrahydrofolate + L-Methionine (R00946, EC 2.1.1.13). Catalysed by 5-methyltetrahydrofolate--homocysteine methyltransferase: DOM24_10310. Alternatively: 5-Methyltetrahydropteroyltri-L-glutamate + L-Homocysteine <=> Tetrahydropteroyltri-L-glutamate + L-Methionine (R04405, EC 2.1.1.14). Catalysed by 5-methyltetrahydropteroyltriglutamate--homocysteine methyltransferase: DOM24_08380.

## Glycolysis, core module involving three-carbon compounds (module M00002, partly present)
Step 1: Glycerone phosphate <=> D-Glyceraldehyde 3-phosphate. D-Glyceraldehyde 3-phosphate <=> Glycerone phosphate (R01015, EC 5.3.1.1). Catalysed by triosephosphate isomerase (TIM): DOM24_01200.
Step 2: D-Glyceraldehyde 3-phosphate <=> 3-Phospho-D-glyceroyl phosphate. D-Glyceraldehyde 3-phosphate + Orthophosphate + NAD+ <=> 3-Phospho-D-glyceroyl phosphate + NADH + H+ (R01061, EC 1.2.1.12). Catalysed by glyceraldehyde 3-phosphate dehydrogenase (phosphorylating): DOM24_04625, DOM24_09250.
Step 3: 3-Phospho-D-glyceroyl phosphate <=> 3-Phospho-D-glycerate. ATP + 3-Phospho-D-glycerate <=> ADP + 3-Phospho-D-glyceroyl phosphate (R01512, EC 2.7.2.3). Catalysed by phosphoglycerate kinase: pgk (DOM24_07720).
Step 4: 3-Phospho-D-glycerate <=> 2-Phospho-D-glycerate. 2-Phospho-D-glycerate <=> 3-Phospho-D-glycerate (R01518, EC 5.4.2.12). Catalysed by 2,3-bisphosphoglycerate-independent phosphoglycerate mutase: DOM24_00765.
Step 5: 2-Phospho-D-glycerate <=> Phosphoenolpyruvate. 2-Phospho-D-glycerate <=> Phosphoenolpyruvate + H2O (R00658, EC 4.2.1.11). Catalysed by enolase 1/2/3: DOM24_07450.
Step 6: Phosphoenolpyruvate => Pyruvate. Reaction R00200.

## Tyrosine biosynthesis, chorismate => HPP => tyrosine (module M00025, partly present)
Step 1: Chorismate => Prephenate. Reaction R01715 (DOM24_08865), as in step 1 of module M00024.
Step 2: Prephenate => 3-(4-Hydroxyphenyl)pyruvate. Prephenate + NAD+ <=> 3-(4-Hydroxyphenyl)pyruvate + CO2 + NADH + H+ (R01728, EC 1.3.1.12). Catalysed by cyclohexadieny/prephenate dehydrogenase / 3-phosphoshikimate 1-carboxyvinyltransferase: DOM24_08860.
Step 3: 3-(4-Hydroxyphenyl)pyruvate => L-Tyrosine. L-Tyrosine + 2-Oxoglutarate <=> 3-(4-Hydroxyphenyl)pyruvate + L-Glutamate (R00734, EC 2.6.1.1, 2.6.1.57, 2.6.1.9). Catalysed by aspartate aminotransferase: DOM24_09280; histidinol-phosphate aminotransferase: DOM24_12065; aromatic-amino-acid transaminase: DOM24_06520.

## Isoleucine biosynthesis, pyruvate => 2-oxobutanoate (module M00535, partly present)
Step 1: Pyruvate => (R)-2-Methylmalate. Reaction R07399.
Step 2: (R)-2-Methylmalate => 2-Methylmaleate. (R)-2-Methylmalate <=> 2-Methylmaleate + H2O (R03896, EC 4.2.1.35). Catalysed by 3-isopropylmalate/(R)-2-methylmalate dehydratase large subunit: leuC (DOM24_01695); 3-isopropylmalate/(R)-2-methylmalate dehydratase small subunit: leuD (DOM24_01700).
Step 3: 2-Methylmaleate => D-erythro-3-Methylmalate. 2-Methylmaleate + H2O <=> D-erythro-3-Methylmalate (R03898, EC 4.2.1.35). Catalysed by 3-isopropylmalate/(R)-2-methylmalate dehydratase large subunit: leuC; 3-isopropylmalate/(R)-2-methylmalate dehydratase small subunit: leuD.
Step 4: D-erythro-3-Methylmalate => 2-Oxobutanoate. 2-Oxobutanoate + CO2 + NADH + H+ <=> D-erythro-3-Methylmalate + NAD+ (R00994, EC 1.1.1.85). Catalysed by 3-isopropylmalate dehydrogenase: leuB (DOM24_01710).

## Further reactions
  L-Threonine => 2-Oxobutanoate. L-Threonine <=> 2-Oxobutanoate + Ammonia (R00996, EC 4.3.1.19). Catalysed by threonine dehydratase: ilvA (DOM24_05585).
  L-Methionine => S-Adenosyl-L-methionine. Orthophosphate + Diphosphate + S-Adenosyl-L-methionine <=> ATP + L-Methionine + H2O (R00177, EC 2.5.1.6). Catalysed by S-adenosylmethionine synthetase: DOM24_07935.
  S-Adenosyl-L-homocysteine => S-Ribosyl-L-homocysteine. S-Adenosyl-L-homocysteine + H2O <=> S-Ribosyl-L-homocysteine + Adenine (R00194, EC 3.2.2.9). Catalysed by adenosylhomocysteine nucleosidase: DOM24_00110.
  D-Fructose 1,6-bisphosphate <=> D-Glyceraldehyde 3-phosphate. D-Fructose 1,6-bisphosphate <=> Glycerone phosphate + D-Glyceraldehyde 3-phosphate (R01068, EC 4.1.2.13). Catalysed by fructose-bisphosphate aldolase, class II: DOM24_07710.
  L-Arogenate => L-Phenylalanine. L-Arogenate <=> L-Phenylalanine + H2O + CO2 (R00691, EC 4.2.1.51). Catalysed by chorismate mutase / prephenate dehydratase: DOM24_08865.
  L-Serine => O-Acetyl-L-serine. L-Serine + Acetyl-CoA <=> O-Acetyl-L-serine + CoA (R00586, EC 2.3.1.30). Catalysed by serine O-acetyltransferase: cysE (DOM24_08130).
  D-Ribose 5-phosphate => 5-Phospho-alpha-D-ribose 1-diphosphate. ATP + D-Ribose 5-phosphate <=> AMP + 5-Phospho-alpha-D-ribose 1-diphosphate (R01049, EC 2.7.6.1). Catalysed by ribose-phosphate pyrophosphokinase: DOM24_03350.
  L-Aspartate 4-semialdehyde => L-2,4-Diaminobutanoate. L-Glutamate + L-Aspartate 4-semialdehyde <=> 2-Oxoglutarate + L-2,4-Diaminobutanoate (R06977, EC 2.6.1.76). Catalysed by diaminobutyrate-2-oxoglutarate transaminase: DOM24_04350.
  3-Methyl-2-oxobutanoic acid => alpha-Isopropylmalate. alpha-Isopropylmalate + CoA <=> Acetyl-CoA + 3-Methyl-2-oxobutanoic acid + H2O (R01213, EC 2.3.3.13). Catalysed by 2-isopropylmalate synthase: leuA (DOM24_01990).
  alpha-Isopropylmalate => (2R,3S)-3-Isopropylmalate. (2R,3S)-3-Isopropylmalate <=> alpha-Isopropylmalate (R10170, EC 4.2.1.33). Catalysed by 3-isopropylmalate/(R)-2-methylmalate dehydratase large subunit: leuC; 3-isopropylmalate/(R)-2-methylmalate dehydratase small subunit: leuD.
  (2R,3S)-3-Isopropylmalate => 4-Methyl-2-oxopentanoate. (2R,3S)-3-Isopropylmalate + NAD+ <=> 4-Methyl-2-oxopentanoate + CO2 + NADH + H+ (R10052, EC 1.1.1.85). Catalysed by 3-isopropylmalate dehydrogenase: leuB.
  L-Aspartate <=> Oxaloacetate. L-Aspartate + 2-Oxoglutarate <=> Oxaloacetate + L-Glutamate (R00355, EC 2.6.1.1). Catalysed by aspartate aminotransferase: DOM24_09280.
  L-Aspartate => L-Alanine. L-Aspartate <=> L-Alanine + CO2 (R00397, EC 4.1.1.12). Catalysed by aspartate 4-decarboxylase: DOM24_06685.
  L-Glutamate => L-Glutamine. ATP + L-Glutamate + Ammonia <=> ADP + Orthophosphate + L-Glutamine (R00253, EC 6.3.1.2). Catalysed by glutamine synthetase: glnA (DOM24_04115).
  L-Glutamine => L-Glutamate. 2 L-Glutamate + NADP+ <=> L-Glutamine + 2-Oxoglutarate + NADPH + H+ (R00114, EC 1.4.1.13). Catalysed by glutamate synthase (NADPH) large chain: DOM24_13205; glutamate synthase (NADPH) small chain: DOM24_13200.
  Glycine <=> L-Serine. 5,10-Methylenetetrahydrofolate + Glycine + H2O <=> Tetrahydrofolate + L-Serine (R00945, EC 2.1.2.1). Catalysed by glycine hydroxymethyltransferase: glyA (DOM24_09005).
  L-Serine => Pyruvate. L-Serine <=> Pyruvate + Ammonia (R00220, EC 4.3.1.19). Catalysed by threonine dehydratase: ilvA.
  2-Oxoglutarate <=> L-Glutamate. L-Alanine + 2-Oxoglutarate <=> Pyruvate + L-Glutamate (R00258, EC 2.6.1.2). Catalysed by alanine-synthesizing transaminase: DOM24_08100.
  (S)-1-Pyrroline-5-carboxylate => L-Proline. L-Proline + NAD+ <=> (S)-1-Pyrroline-5-carboxylate + NADH + H+ (R01248, EC 1.5.1.2). Catalysed by pyrroline-5-carboxylate reductase: DOM24_02610.
  O-Acetyl-L-serine => S-Sulfo-L-cysteine. O-Acetyl-L-serine + Thiosulfate <=> S-Sulfo-L-cysteine + Acetate (R03132, EC 2.5.1.144). Catalysed by S-sulfo-L-cysteine synthase (O-acetyl-L-serine-dependent): DOM24_02425.
  L-Histidinol => L-Histidine. L-Histidinol + 2 NAD+ + H2O <=> L-Histidine + 2 NADH + 2 H+ (R01158, EC 1.1.1.23). Catalysed by histidinol dehydrogenase: hisD.
  L-Leucine <=> 4-Methyl-2-oxopentanoate. L-Leucine + 2-Oxoglutarate <=> 4-Methyl-2-oxopentanoate + L-Glutamate (R01090, EC 2.6.1.42). Catalysed by branched-chain amino acid aminotransferase: DOM24_02190.

## Modules complete in this genome
  Valine/isoleucine biosynthesis, pyruvate => valine / 2-oxobutanoate => isoleucine (M00019)
  Serine biosynthesis, glycerate-3P => serine (M00020)
  Shikimate pathway, phosphoenolpyruvate + erythrose-4P => chorismate (M00022)
  Tryptophan biosynthesis, chorismate => tryptophan (M00023)
  Phenylalanine biosynthesis, chorismate => phenylpyruvate => phenylalanine (M00024)
  Histidine biosynthesis, PRPP => histidine (M00026)
  Ornithine biosynthesis, glutamate => ornithine (M00028)
  Tyrosine biosynthesis, chorismate => arogenate => tyrosine (M00040)
  Citrate cycle, first carbon oxidation, oxaloacetate => 2-oxoglutarate (M00010)
  PRPP biosynthesis, ribose-5P => PRPP (M00005)
  Pentose phosphate pathway, non-oxidative phase, fructose-6P => ribose-5P (M00007)
  Proline biosynthesis, glutamate => proline (M00015)
  Lysine biosynthesis, succinyl-DAP pathway, aspartate => lysine (M00016)
  Threonine biosynthesis, aspartate => homoserine => threonine (M00018)
  Isoleucine biosynthesis, threonine => 2-oxobutanoate => isoleucine (M00570)
  Leucine biosynthesis, 2-oxoisovalerate => 2-oxoisocaproate (M00432)
  Arginine biosynthesis, ornithine => arginine (M00844)
